Cardiolipin Biosynthesis CL(14:0/14:1(9Z)/20:1(13Z)/20:1(11Z)) (PW008657)

Organism: Saccharomyces cerevisiae S288C
Source: YMDB

Reactions of these enzymes among the pathway's metabolites:
1. PA(14:0/14:1(9Z)) + Hydrogen Ion + Cytidine triphosphate => Pyrophosphate + CDP-DG(14:0/14:1(9Z)); enzyme: Phosphatidate cytidylyltransferase (CDS1), Phosphatidate cytidylyltransferase, mitochondrial (TAM41)
2. CDP-DG(14:0/14:1(9Z)) + Glycerol 3-phosphate => PGP(16:0/16:0) + Hydrogen Ion + Cytidine monophosphate; enzyme: CDP-diacylglycerol--glycerol-3-phosphate 3-phosphatidyltransferase (PGS1)
3. PGP(16:0/16:0) + water => phosphate + PG(16:0/16:0); enzyme: Phosphatidylglycerophosphatase GEP4, mitochondrial (GEP4)
4. PG(16:0/16:0) + CDP-DG(20:1(13Z)/20:1(11Z)) => Cytidine monophosphate + Hydrogen Ion + CL(14:0/14:1(9Z)/20:1(13Z)/20:1(11Z)); enzyme: Cardiolipin synthase (CRD1)
5. CL(14:0/14:1(9Z)/20:1(13Z)/20:1(11Z)) => 1-MLCL(0:0/16:0/16:0/16:0); enzyme: Cld1p (N1P9W4)
6. 2-MLCL(16:0/16:0/16:0/0:0) => CL(14:0/14:1(9Z)/20:1(13Z)/20:1(11Z)); enzyme: Taz1p (N1NWI7)

Proteins:
Probable 1-acyl-sn-glycerol-3-phosphate acyltransferase (SLC1, YDL052C, P33333); Glycerol-3-phosphate O-acyltransferase 1 (GPT1, YBL011W, P32784); Glycerol-3-phosphate O-acyltransferase 2 (GPT2, YKR067W, P36148); Lysophospholipid acyltransferase (ALE1, YOR175C, Q08548); CDP-diacylglycerol--glycerol-3-phosphate 3-phosphatidyltransferase (PGS1, YCL004W, P25578); Phosphatidate cytidylyltransferase (CDS1, YBR029C, P38221); Cardiolipin synthase (CRD1, YDL142C, Q07560); Lipase 5 (TGL5, YOR081C, Q12043); Lipase 4 (TGL4, YKR089C, P36165); Phosphatidylglycerophosphatase GEP4, mitochondrial (GEP4, YHR100C, P38812); Taz1p (N1NWI7); Cld1p (N1P9W4); Mitochondrial distribution and morphology protein 35 (MDM35, YKL053C-A, O60200); Mitochondrial distribution and morphology protein 10 (MDM10, YAL010C, P18409); Maintenance of mitochondrial morphology protein 1 (MMM1, YLL006W, P41800); Mitochondrial distribution and morphology protein 34 (MDM34, YGL219C, P53083); Phosphatidate cytidylyltransferase, mitochondrial (TAM41, YGR046W, P53230); Protein UPS1, mitochondrial (UPS1, YLR193C, Q05776); Lysophosphatidic acid:oleoyl-CoA acyltransferase 1 (LOA1, YPR139C, Q06508); Mitochondrial distribution and morphology protein 12 (MDM12, YOL009C, Q92328)

Metabolites:
Coenzyme A; Glycerol 3-phosphate; Pyrophosphate; LPA(16:0/0:0); Cytidine triphosphate; Palmityl-CoA; Dihydroxyacetone phosphate; Cytidine monophosphate; NADPH; NADP; hexadec-2-enoyl-CoA; palmitoyl-CoA; hydron; water; phosphate; PA(16:0/16:1(9Z)); CL(14:0/14:1(9Z)/20:1(13Z)/20:1(11Z)); 1-MLCL(0:0/16:0/16:0/16:0); 2-MLCL(16:0/16:0/16:0/0:0); CDP-DG(14:0/14:1(9Z)); CDP-DG(20:1(13Z)/20:1(11Z)); PA(14:0/14:1(9Z)); PGP(16:0/16:0); PG(16:0/16:0); Glycerone phosphate